Glutathione metabolism in Lactobacillus sakei subsp. sakei (strain 23K)
Subsystem of Path2Models BMID000000140363, a genome-scale metabolic model of Lactobacillus sakei subsp. sakei (strain 23K). It holds 6 reactions and 7 genes.
The model assigns no subsystems; reactions are grouped by the KEGG pathway of their KEGG reaction, so a group may be only a fragment of its pathway. Arrows are two-way because the pipeline did not curate directions.

- CO(2) + D-ribulose 5-phosphate(2-) + NADPH <-> 6-phosphonatooxy-D-gluconate + NADP(+) in the intracellular. 6-phospho-D-gluconate:NADP+ 2-oxidoreductase (decarboxylating) (EC 1.1.1.-, 1.1.1.44), encoded by LSA0297 or LSA1385. KEGG R01528.
- H(+) + 6-O-phosphono-D-glucono-1,5-lactone + NADPH <-> NADP(+) + beta-D-glucose 6-phosphate(2-) in the intracellular. D-glucose-6-phosphate:NADP+ 1-oxidoreductase (EC 1.1.1.49), encoded by LSA0381. KEGG R00835, R02736.
- H(+) + glutathione disulfide(2-) + NADPH <-> NADP(+) + 2 glutathione in the intracellular. glutathione:NADP+ oxidoreductase (EC 1.6.4.2, 1.8.1.7), encoded by LSA1871. KEGG R00115.
- H2O + R-S-Cysteinylglycine <-> S-alkyl-L-cysteine + glycine in the intracellular. R04951 (EC 3.4.11.1, 3.4.11.2, 3.4.11.23, 3.4.13.-), encoded by LSA0226 or LSA0424. KEGG R04951.
- H2O + L-cysteinylglycine <-> glycine + L-cysteine zwitterion in the intracellular. L-cysteinylglycine dipeptidase (EC 3.4.11.1, 3.4.11.2, 3.4.11.23, 3.4.13.-, 3.4.13.18, 3.4.13.3), encoded by LSA0226 or LSA0424. KEGG R00899.
- H(+) + L-gamma-glutamyl-L-cysteinate(1-) + ADP + phosphate <-> ATP + L-cysteine zwitterion + L-glutamate in the intracellular. L-glutamate:L-cysteine gamma-ligase (ADP-forming) (EC 6.3.2.2), encoded by LSA0840. KEGG R00894.

Genes: LSA0297, LSA1385, LSA0381, LSA0226, LSA0424, LSA0840, LSA1871